A KEGG organism pathway
Organism: Clostridium botulinum H04402 065 (Prokaryotes > Bacteria > Clostridia > Clostridium)
Genes are placed on KEGG's reference pathway by orthology. The organism may not use every step.

[Reaction sequence 1 (genes listed for only part of it)]
1. D-Glucose 1-phosphate => dTDP-glucose. dTTP + D-Glucose 1-phosphate <=> Diphosphate + dTDP-glucose (R02328, EC 2.7.7.24). Catalysed by glucose-1-phosphate thymidylyltransferase: H04402_02079.
2. dTDP-glucose => dTDP-4-oxo-6-deoxy-D-glucose. dTDP-glucose <=> dTDP-4-oxo-6-deoxy-D-glucose + H2O (R06513, EC 4.2.1.46). Catalysed by dTDP-glucose 4,6-dehydratase: H04402_02080.
3. dTDP-4-oxo-6-deoxy-D-glucose => dTDP-4-dehydro-beta-L-rhamnose. Reaction R06514. No gene is listed for this step.
4. dTDP-4-dehydro-beta-L-rhamnose => dTDP-L-rhamnose. Reaction R02777. No gene is listed for this step.

This pathway is Polyketide sugar unit biosynthesis - Clostridium botulinum H04402 065.
KEGG pathway cbj00523
Class: Metabolism > Metabolism of terpenoids and polyketides
